# Atrazine degradation - Granulibacter bethesdensis CGDNIH1
KEGG pathway gbe00791
Organism: Granulibacter bethesdensis CGDNIH1 (Prokaryotes > Bacteria > Alphaproteobacteria > Granulibacter)
The steps and any description are KEGG's general ones. This genome's genes are matched to them by orthology.
Class: Metabolism > Xenobiotics biodegradation and metabolism

Reactions:
Urea => CO2. Urea + H2O <=> CO2 + 2 Ammonia (R00131, EC 3.5.1.5). Catalysed by urease subunit alpha: GbCGDNIH1_2164; urease subunit beta: GbCGDNIH1_2163; urease subunit gamma: GbCGDNIH1_2162.
Urea => Urea-1-carboxylate. ATP + Urea + HCO3- <=> ADP + Orthophosphate + Urea-1-carboxylate (R00774, EC 6.3.4.6). Catalysed by urea/guanidine carboxylase: GbCGDNIH1_1745.
Urea-1-carboxylate => CO2. Urea-1-carboxylate + H2O <=> 2 CO2 + 2 Ammonia (R00005, EC 3.5.1.54). Catalysed by allophanate hydrolase: GbCGDNIH1_1744.
Urea => HCO3-. Urea + 2 H2O <=> HCO3- + 2 Ammonia (R13420, EC 3.5.1.5). Catalysed by urease subunit alpha: GbCGDNIH1_2164; urease subunit beta: GbCGDNIH1_2163; urease subunit gamma: GbCGDNIH1_2162.
ATP + Guanidine + HCO3- <=> ADP + Orthophosphate + Carboxyguanidine (R13626, EC 6.3.4.26). Catalysed by urea/guanidine carboxylase: GbCGDNIH1_1745.
Carboxyguanidine + H2O <=> Urea-1-carboxylate + Ammonia (R13628, EC 3.5.1.140). Catalysed by carboxyguanidine deiminase: GbCGDNIH1_1747; carboxyguanidine deiminase: GbCGDNIH1_1746.
